A KEGG organism pathway
Organism: Ochrobactrum sp. BTU1 (Prokaryotes > Bacteria > Alphaproteobacteria > Ochrobactrum)
Projected from a reference pathway through KEGG orthologs, so not all of it need apply to this organism.
Only part of this genome's gene assignments is listed here.

## Genes
  nudC (KMS41_00085): NAD+ diphosphatase [K03426; EC 3.6.1.22]
  KMS41_26695: catalase [K03781; EC 1.11.1.6]
  KMS41_15525: superoxide dismutase family protein [K04565; EC 1.15.1.1]

Name of this pathway: Peroxisome - Ochrobactrum sp. BTU1
KEGG pathway occ04146
Class: Cellular Processes > Transport and catabolism
